Cardiolipin Biosynthesis CL(20:5(5Z,8Z,11Z,14Z,17Z)/20:5(5Z,8Z,11Z,14Z,17Z)/16:0/18:1(9Z)) (SMP0337988)

Organism: Mus musculus
Category: Metabolite Pathway / Metabolic

Summary:
Cardiolipin (CL) is an important component of the inner mitochondrial membrane where it constitutes about 20% of the total lipid composition. It is essential for the optimal function of numerous enzymes that are involved in mitochondrial energy metabolism (Wikipedia). Cardiolipin biosynthesis occurs mainly in the mitochondria, but there also exists an alternative synthesis route for CDP-diacylglycerol that takes place in the endoplasmic reticulum. This second route may supplement this pathway. All membrane-localized enzymes are coloured dark green in the image. First, dihydroxyacetone phosphate (or glycerone phosphate) from glycolysis is used by the cytosolic enzyme glycerol-3-phosphate dehydrogenase [NAD(+)] to synthesize sn-glycerol 3-phosphate. Second, the mitochondrial outer membrane enzyme glycerol-3-phosphate acyltransferase esterifies an acyl-group to the sn-1 position of sn-glycerol 3-phosphate to form 1-acyl-sn-glycerol 3-phosphate (lysophosphatidic acid or LPA). Third, the enzyme 1-acyl-sn-glycerol-3-phosphate acyltransferase converts LPA into phosphatidic acid (PA or 1,2-diacyl-sn-glycerol 3-phosphate) by esterifying an acyl-group to the sn-2 position of the glycerol backbone. PA is then transferred to the inner mitochondrial membrane to continue cardiolipin synthesis. Fourth, magnesium-dependent phosphatidate cytidylyltransferase catalyzes the conversion of PA into CDP-diacylglycerol. Fifth, CDP-diacylglycerol--glycerol-3-phosphate 3-phosphatidyltransferase synthesizes phosphatidylglycerophosphate (PGP). Sixth, phosphatidylglycerophosphatase and protein-tyrosine phosphatase dephosphorylates PGP to form phosphatidylglycerol (PG). Last, cardiolipin synthase catalyzes the synthesis of cardiolipin by transferring a phosphatidyl group from a second CDP-diacylglycerol to PG. It requires a divalent metal cation cofactor.

Reactions among these elements:
1. Dihydroxyacetone phosphate + NADH => Glycerol 3-phosphate + NAD; catalysed by Glycerol-3-phosphate dehydrogenase [NAD(+)], cytoplasmic (Gpd1)
2. CDP-DG(20:5(5Z,8Z,11Z,14Z,17Z)/20:5(5Z,8Z,11Z,14Z,17Z)) + Glycerol 3-phosphate => PGP(20:5(5Z,8Z,11Z,14Z,17Z)/20:5(5Z,8Z,11Z,14Z,17Z)) + Cytidine monophosphate; catalysed by CDP-diacylglycerol--glycerol-3-phosphate 3-phosphatidyltransferase, mitochondrial
3. Eicosapentaenoyl-CoA + Glycerol 3-phosphate => Coenzyme A + LysoPA(20:5(5Z,8Z,11Z,14Z,17Z)/0:0); catalysed by Glycerol-3-phosphate acyltransferase (Gpam)
4. LysoPA(20:5(5Z,8Z,11Z,14Z,17Z)/0:0) + Eicosapentaenoyl-CoA => Coenzyme A + PA(20:5(5Z,8Z,11Z,14Z,17Z)/20:5(5Z,8Z,11Z,14Z,17Z)); catalysed by 1-Acyl-sn-glycerol-3-phosphate acyltransferase epsilon

Proteins:
Glycerol-3-phosphate dehydrogenase [NAD(+)], cytoplasmic (Gpd1, P13707); Glycerol-3-phosphate dehydrogenase [NAD(+)], cytoplasmic (Gpd1, Q5DTS5); 1-Acyl-sn-glycerol-3-phosphate acyltransferase epsilon (Agpat5, Q9D1E8); 1-acyl-sn-glycerol-3-phosphate acyltransferase epsilon (Agpat5, Q8CGN6); Phosphatidate cytidylyltransferase 2 (Cds2, Q99L43); Phosphatidate cytidylyltransferase 2 (Cds2, Q6NSU1); CDP-diacylglycerol--glycerol-3-phosphate 3-phosphatidyltransferase, mitochondrial (Pgs1, Q8BHF7); CDP-diacylglycerol--glycerol-3-phosphate 3-phosphatidyltransferase, mitochondrial (Pgs1, Q8R4R7); Phosphatidylglycerophosphatase and protein-tyrosine phosphatase 1 (Ptpmt1, Q66GT5); Phosphatidylglycerophosphatase and protein-tyrosine phosphatase 1 (Ptpmt1, Q9D622); Glycerol-3-phosphate acyltransferase; Cardiolipin synthase

Genes in the diagram:
Gpam, Crls1

Metabolites:
CDP-DG(16:0/18:1(9Z)); CDP-DG(20:5(5Z,8Z,11Z,14Z,17Z)/20:5(5Z,8Z,11Z,14Z,17Z)); Coenzyme A; Cytidine monophosphate; Cytidine triphosphate; Dihydroxyacetone phosphate; Eicosapentaenoyl-CoA; Glycerol 3-phosphate; Hydrogen Ion; LysoPA(20:5(5Z,8Z,11Z,14Z,17Z)/0:0); NAD; NADH; PA(20:5(5Z,8Z,11Z,14Z,17Z)/20:5(5Z,8Z,11Z,14Z,17Z)); PG(16:0/16:0); PGP(20:5(5Z,8Z,11Z,14Z,17Z)/20:5(5Z,8Z,11Z,14Z,17Z)); Phosphate; Pyrophosphate; Water

References:
PMID 3027100, PMID 3755721, PMID 3015943, PMID 1721057, PMID 16682971, PMID 16141072